Aminobenzoate degradation in Delftia acidovorans SPH-1
Subsystem of AGORA 1.03 Delftia acidovorans SPH-1, a genome-scale metabolic model of Delftia acidovorans SPH-1. It holds 3 reactions and 5 genes.

- 4-hydroxybenzoate + H+ <=> CO2 + Phenol in the cytosol. 4 hydroxybenzoate carboxy lyase phenol forming, encoded by g.1274.peg.4248.
- 4-nitrophenyl phosphate(2-) + H2O => H+ + phosphate + 4-Hydroxynitrobenzene, p-Nitrophenol in the cytosol. 4-Nitrophenyl phosphate phosphohydrolase, encoded by g.1274.peg.5634 or g.1274.peg.4669 or g.1274.peg.5043.
- Benzamide + H2O => benzoate + Ammonium in the cytosol. Acylamide aminohydrolase, encoded by g.1274.peg.2541.